KBase model GCF_000014025.1: beta-Alanine metabolism
Organism: Aliarcobacter butzleri RM4018
3 reactions and 3 genes.
The model file names no subsystems; reactions are grouped by the subsystem or pathway that their identifiers have in BiGG, VMH, KEGG or MetaCyc, so a group may be only a fragment of its pathway.

1. L-aspartate 1-carboxy-lyase (beta-alanine-forming) (rxn00346_c0), EC 4.1.1.11, 4.1.1.15
   L-Aspartate + H+ -> CO2 + beta-Alanine  (cytosol)
   Genes: panD [ABU_RS02140]

2. 3-aminopropanal:NAD+ oxidoreductase (rxn00653_c0), EC 1.2.1.-, 1.2.1.19, 1.2.1.3
   NADH + 2 H+ + beta-Alanine <-> H2O + NAD + 3-Aminopropanal  (cytosol)
   Genes: ABU_RS01890

3. (R)-Pantoate:beta-alanine ligase (AMP-forming) (rxn01791_c0), EC 6.3.2.1
   ATP + beta-Alanine + Pantoate -> PPi + AMP + 2 H+ + PAN  (cytosol)
   Genes: panC [ABU_RS01080]

Genes: panD, ABU_RS01890, panC